Pathway: Folate biosynthesis - Buchnera aphidicola TLW03 (Acyrthosiphon pisum)
KEGG pathway bup00790
Organism: Buchnera aphidicola TLW03 (Acyrthosiphon pisum) (Prokaryotes > Bacteria > Enterobacteria > Buchnera)
Genes are placed on KEGG's reference pathway by orthology. The organism may not use every step.
Class: Metabolism > Metabolism of cofactors and vitamins

[Reactions]
* Dihydropteroate => Dihydrofolate. ATP + Dihydropteroate + L-Glutamate <=> ADP + Orthophosphate + Dihydrofolate (R02237, EC 6.3.2.12, 6.3.2.17). Catalysed by dihydrofolate synthase / folylpolyglutamate synthase: CWQ_00885.
* Dihydrofolate <=> Tetrahydrofolate. Tetrahydrofolate + NAD+ <=> Dihydrofolate + NADH + H+ (R00936, EC 1.5.1.3). Catalysed by dihydrofolate reductase: CWQ_00765.
* Dihydrofolate <=> Tetrahydrofolate. Tetrahydrofolate + NADP+ <=> Dihydrofolate + NADPH + H+ (R00939, EC 1.5.1.3). Catalysed by dihydrofolate reductase: CWQ_00765.
* GTP => 2,5-Diamino-6-(5-phospho-D-ribosylamino)pyrimidin-4(3H)-one. GTP + 4 H2O <=> Formate + 2,5-Diamino-6-(5-phospho-D-ribosylamino)pyrimidin-4(3H)-one + 2 Orthophosphate (R00425, EC 3.5.4.25). Catalysed by GTP cyclohydrolase II: ribA (CWQ_01440).
* Dihydrofolate <=> Folate. Dihydrofolate + NAD+ <=> Folate + NADH + H+ (R02235, EC 1.5.1.3). Catalysed by dihydrofolate reductase: CWQ_00765.
* Folate => Tetrahydrofolate. Tetrahydrofolate + 2 NAD+ <=> Folate + 2 NADH + 2 H+ (R00937, EC 1.5.1.3). Catalysed by dihydrofolate reductase: CWQ_00765.
* Tetrahydrofolate <=> THF-L-glutamate. ATP + Tetrahydrofolate + L-Glutamate <=> ADP + Orthophosphate + THF-L-glutamate (R00942, EC 6.3.2.17). Catalysed by dihydrofolate synthase / folylpolyglutamate synthase: CWQ_00885.
* Folate => Tetrahydrofolate. Tetrahydrofolate + 2 NADP+ <=> Folate + 2 NADPH + 2 H+ (R00940, EC 1.5.1.3). Catalysed by dihydrofolate reductase: CWQ_00765.
* Dihydrofolate <=> Folate. Dihydrofolate + NADP+ <=> Folate + NADPH + H+ (R02236, EC 1.5.1.3). Catalysed by dihydrofolate reductase: CWQ_00765.
* 7,8-Dihydrobiopterin => Tetrahydrobiopterin. Tetrahydrobiopterin + NADP+ <=> 7,8-Dihydrobiopterin + NADPH + H+ (R11765, EC 1.5.1.3). Catalysed by dihydrofolate reductase: CWQ_00765.
* THF-polyglutamate <=> THF-polyglutamate. ATP + THF-polyglutamate(n) + L-Glutamate <=> ADP + Orthophosphate + THF-polyglutamate(n+1) (R04241, EC 6.3.2.17). Catalysed by dihydrofolate synthase / folylpolyglutamate synthase: CWQ_00885.
